Pentose and glucuronate interconversions in Lactiplantibacillus plantarum
Subsystem of Lactobacillus plantarum strain RI-266 (Tjmoutinho/Lactobacillus), a genome-scale metabolic model of Lactiplantibacillus plantarum. It holds 13 reactions and 19 genes.
The model file names no subsystems; reactions are grouped by the subsystem or pathway that their identifiers have in BiGG, VMH, KEGG or MetaCyc, so a group may be only a fragment of its pathway.

1. Xylitol:NAD+ 2-oxidoreductase (D-xylulose-forming) (rxn01385_c), EC 1.1.1.9
   NAD + Xylitol <=> NADH + H+ + D-Lyxulose  (cytosol)
   Genes: 1590_._371_._peg_._2365

2. D-xylose aldose-ketose-isomerase (rxn01044_c), EC 5.3.1.5
   Xylose <=> D-Lyxulose  (cytosol)
   Genes: 1590_._371_._peg_._674

3. ATP:D-ribulose 5-phosphotransferase (rxn01114_c), EC 2.7.1.16, 2.7.1.47
   ATP + D-Ribulose <=> ADP + H+ + D-Ribulose5-phosphate  (cytosol)
   Genes: 1590_._371_._peg_._1573 or 1590_._371_._peg_._3457

4. UTP:alpha-D-glucose-1-phosphate uridylyltransferase (rxn00213_c), EC 2.7.7.9
   UTP + Glucose-1-phosphate <=> PPi + UDP-glucose  (cytosol)
   Genes: 1590_._371_._peg_._64

5. rxn05122 (rxn05122_c), EC 3.2.1.67
   H2O + Digalacturonate <=> 2 D-Galacturonate  (cytosol)
   Genes: 1590_._371_._peg_._1027

6. 2-Dehydro-3-deoxy-D-gluconate:NAD+ 5-oxidoreductase (rxn01124_c), EC 1.1.1.125, 1.1.1.127
   NAD + 2-keto-3-deoxygluconate <=> NADH + H+ + 2,5-Diketo-3-deoxy-D-gluconate  (cytosol)
   Genes: 1590_._371_._peg_._1624 or 1590_._371_._peg_._1624

7. ATP:L-xylulose 1-phosphotransferase (rxn01390_c), EC 2.7.1.5
   ATP + L-Lyxulose <=> ADP + H+ + L-Xylulose 1-phosphate  (cytosol)
   Genes: 1590_._371_._peg_._1547

8. L-xylulose 1-phosphate glycolaldehyde-lyase (glycerone-phosphate-forming) (rxn01308_c), EC 4.1.2.19
   L-Xylulose 1-phosphate <=> Glycerone-phosphate + Glycolaldehyde  (cytosol)
   Genes: 1590_._371_._peg_._1578 or 1590_._371_._peg_._2229

9. L-Arabitol:NADP+ 1-oxidoreductase (rxn01291_c), EC 1.1.1.21
   NADP + L-Lyxitol <=> NADPH + H+ + L-Arabinose  (cytosol)
   Genes: 1590_._371_._peg_._1288 or 1590_._371_._peg_._1805 or 1590_._371_._peg_._3167

10. L-Arabinose aldose-ketose-isomerase (rxn01292_c), EC 5.3.1.4
   L-Arabinose <=> L-Ribulose  (cytosol)
   Genes: 1590_._371_._peg_._1575 or 1590_._371_._peg_._720

11. ATP:L-ribulose 5-phosphotransferase (rxn01763_c), EC 2.7.1.16
   ATP + L-Ribulose <=> ADP + H+ + L-ribulose-5-phosphate  (cytosol)
   Genes: 1590_._371_._peg_._1573

12. L-ribulose-5-phosphate 4-epimerase (rxn04082_c), EC 5.1.3.4
   L-ribulose-5-phosphate <=> D-Xylulose5-phosphate  (cytosol)
   Genes: 1590_._371_._peg_._1574

13. L-ribulose-5-phosphate 3-epimerase (rxn02321_c), EC 5.-.-.-, 5.1.3.1, 5.1.3.22
   L-ribulose-5-phosphate <=> L-Xylulose 5-phosphate  (cytosol)
   Genes: 1590_._371_._peg_._133 or 1590_._371_._peg_._1637 or 1590_._371_._peg_._2446